One subsystem of EMBL GEMs Fusicatenibacter saccharivorans 2789STDY5608849, a genome-scale metabolic model of Fusicatenibacter saccharivorans 2789STDY5608849: 3 reactions and 1 gene.
The model file names no subsystems; reactions are grouped by the subsystem or pathway that their identifiers have in BiGG, VMH, KEGG or MetaCyc, so a group may be only a fragment of its pathway.

1. L-2,3,4,5-tetrahydrodipicolinate N2-acetyltransferase, EC 2.3.1.89
   Acetyl-CoA + H2O + 2,3,4,5-Tetrahydrodipicolinate => CoA + N-Acetyl-L-2-amino-6-oxopimelate  (cytosol)

2. E N-acetyl-L,L-diaminopimelate aminotransferase, EC 2.6.1.-
   L-Glutamate + N-Acetyl-L-2-amino-6-oxopimelate <=> 2-Oxoglutarate + N6-Acetyl-LL-2,6-diaminoheptanedioate  (cytosol)
   Genes: PGS38_RS07160 [WP_022462205_1]

3. N-acetyl-L,L-diaminopimelate deacetylase, EC 3.5.1.47
   H2O + N6-Acetyl-LL-2,6-diaminoheptanedioate <=> LL-2,6-Diaminoheptanedioate + Acetate  (cytosol)

Subsystem: Lysine biosynthesis